Peroxisome - Achromobacter sp. PD1
KEGG pathway acpd04146
Organism: Achromobacter sp. PD1 (Prokaryotes > Bacteria > Betaproteobacteria > Achromobacter)
The steps and any description are KEGG's general ones. This genome's genes are matched to them by orthology.
Only part of this genome's gene assignments is listed here.
Class: Cellular Processes > Transport and catabolism

Peroxisomes are essential organelles that play a key role in redox signalling and lipid homeostasis. They contribute to many crucial metabolic processes such as fatty acid oxidation, biosynthesis of ether lipids and free radical detoxification. The biogenesis of peroxisomes starts with the early peroxins PEX3, PEX16 and PEX19 and proceeds via several steps. The import of membrane proteins into peroxisomes needs PEX19 for recognition, targeting and insertion via docking at PEX3. Matrix proteins in the cytosol are recognized by peroxisomal targeting signals (PTS) and transported to the docking complex at the peroxisomal membrane. Peroxisomes' deficiencies lead to severe and often fatal inherited peroxisomal disorders (PD). PDs are usually classified in two groups. The first group is disorders of peroxisome biogenesis which include Zellweger syndrome, and the second group is single peroxisomal enzyme deficiencies.

Genes:
* icd (ACM1PE_01765): isocitrate dehydrogenase [K00031; EC 1.1.1.42]
* ACM1PE_28965: catalase [K03781; EC 1.11.1.6]
* sodB (ACM1PE_16455): superoxide dismutase, Fe-Mn family [K04564; EC 1.15.1.1]
